FNEB7-bin-4_model_KBase_model (celawson87/reverseEcology): Methane metabolism
Organism: an organism or community that the file does not name
4 reactions and 6 genes.
The model file names no subsystems; reactions are grouped by the subsystem or pathway that their identifiers have in BiGG, VMH, KEGG or MetaCyc, so a group may be only a fragment of its pathway.

1. D arabino hex 3 ulose 6 phosphate isomerase (rxn03644_c0), EC 5.3.1.27
   D-arabino-6-Phospho-hex-3-ulose ⇌ D-fructose-6-phosphate  (cytosol_0)
   Genes: ((FNEB7-bin-4.genome.CDS.4929)) or ((FNEB7-bin-4.genome.CDS.3113))

2. ATP:D-fructose-6-phosphate 1-phosphotransferase (rxn00545_c0), EC 2.7.1.11
   ATP + D-fructose-6-phosphate ⇌ ADP + H+ + D-fructose-1,6-bisphosphate  (cytosol_0)
   Genes: FNEB7-bin-4.genome.CDS.2832

3. D-Fructose-1,6-bisphosphate 1-phosphohydrolase (rxn00549_c0), EC 3.1.3.11
   H2O + D-fructose-1,6-bisphosphate → Phosphate + D-fructose-6-phosphate  (cytosol_0)
   Genes: FNEB7-bin-4.genome.CDS.3903

4. D fructose 1 6 bisphosphate D glyceraldehyde 3 phosphate lyase glycerone phosphate forming (rxn00786_c0), EC 4.1.2.13
   D-fructose-1,6-bisphosphate ⇌ Glycerone-phosphate + Glyceraldehyde3-phosphate  (cytosol_0)
   Genes: FNEB7-bin-4.genome.CDS.3902 or FNEB7-bin-4.genome.CDS.2735